Fatty acid oxidation in Streptococcus agalactiae GB00245
Subsystem of AGORA2 Streptococcus agalactiae GB00245, a genome-scale metabolic model of Streptococcus agalactiae GB00245, version 2.01. It holds 10 reactions and 9 genes.

1. acetyl-CoA C-acyltransferase (butanoyl-CoA) (r), EC 2.3.1.16
   Acetyl-CoA + Butanoyl-CoA <=> 3-Oxohexanoyl-CoA + CoA  (cytosol)
   Genes: SAG0320_RS115660 or (SAG0320_RS115660 or WP_000796102.1)

2. acetyl-CoA C-acyltransferase (hexanoyl-CoA) (r), EC 2.3.1.16
   Acetyl-CoA + Hexanoyl-CoA (n-C6:0CoA) <=> 3-Oxooctanoyl-CoA + CoA  (cytosol)
   Genes: SAG0320_RS115660

3. acetyl-CoA C-acyltransferase (octanoyl-CoA) (r), EC 2.3.1.16
   Acetyl-CoA + Octanoyl-CoA (n-C8:0CoA) <=> 3-Oxodecanoyl-CoA + CoA  (cytosol)
   Genes: SAG0320_RS115660

4. acetyl-CoA C-acyltransferase (decanoyl-CoA) (r), EC 2.3.1.16
   Acetyl-CoA + Decanoyl-CoA (n-C10:0CoA) <=> 3-Oxododecanoyl-CoA + CoA  (cytosol)
   Genes: SAG0320_RS115660

5. acetyl-CoA C-acyltransferase (dodecanoyl-CoA) (r), EC 2.3.1.16
   Acetyl-CoA + Dodecanoyl-CoA (n-C12:0CoA) <=> 3-Oxotetradecanoyl-CoA + CoA  (cytosol)
   Genes: SAG0320_RS115660

6. acetyl-CoA C-acyltransferase (tetradecanoyl-CoA) (r), EC 2.3.1.16
   Acetyl-CoA + Tetradecanoyl-CoA (n-C14:0CoA) <=> 3-oxopalmitoyl-CoA(4-) + CoA  (cytosol)
   Genes: SAG0320_RS115660

7. Acetyl Coenzyme A Acp Transacylase, EC 2.3.1.38
   acyl carrier protein + Acetyl-CoA <=> Acetyl-ACP + CoA  (cytosol)
   Genes: (SAG0320_RS114740 or SAG0320_RS111960) and SAG0320_RS114765

8. (3S)-3-Hydroxyacyl-CoA:NAD+ oxidoreductase
   (S)-3-Hydroxyacyl-CoA + NAD+ <=> 3-Oxoacyl-CoA + H+ + NADH  (cytosol)
   Genes: SAG0320_RS113205

9. (S)-3-Hydroxybutanoyl-CoA:NADP+ oxidoreductase
   3-Hydroxybutanoyl-CoA + NADP+ <=> Acetoacetyl-CoA + 2 H+ + NADPH  (cytosol)
   Genes: SAG0320_RS113205 or WP_000153119.1

10. Palmitoyl-CoA:retinol O-acyltransferase
   O2 + Palmitoyl-CoA (n-C16:0CoA) + All-trans-Retinol => Retinyl Palmitate + CoA + H2O  (cytosol)
   Genes: SAG0320_RS110040 or WP_032455489.1